One subsystem of AGORA2 Yersinia enterocolitica NFO, a genome-scale metabolic model of Yersinia enterocolitica NFO, version 2.01: 36 reactions and 73 genes.

- H2O + Salicin 6-phosphate => 2-(Hydroxymethyl)phenol + D-Glucose 6-phosphate in the cytosol. 6-phospho-beta-glucosidase (EC 3.2.1.86), encoded by WP_019082140.1 or WP_019081978.1 or NFO_RS03165 or WP_005171472.1 or WP_019081410.1 or NFO_RS19090 or WP_019081690.1 or WP_019079368.1 or NFO_RS06955 or WP_019081528.1 or WP_019081707.1. MetaNetX MNXR68225.
- D-Glucose 6-phosphate <=> beta-D-glucose 6-phosphate in the cytosol. alpha-D-Glucose 6-phosphate ketol-isomerase (EC 5.3.1.9), encoded by NFO_RS08110 or WP_019080123.1. MetaNetX MNXR69084.
- beta-D-glucose 6-phosphate <=> D-Fructose 6-phosphate in the cytosol. beta-D-Glucose 6-phosphate ketol-isomerase (EC 5.3.1.9), encoded by NFO_RS08110 or WP_019080123.1. MetaNetX MNXR82946.
- ATP + D-Fructose 6-phosphate => ADP + D-Fructose 1,6-bisphosphate + H+ in the cytosol. Phosphofructokinase (EC 2.7.1.11), encoded by WP_019080294.1 or NFO_RS09345. MetaNetX MNXR102507.
- D-Fructose 1,6-bisphosphate <=> Dihydroxyacetone phosphate + Glyceraldehyde 3-phosphate in the cytosol. Fructose-Bisphosphate Aldolase (EC 4.1.2.13), encoded by NFO_RS00830. Rhea 14732; KEGG R01068; MetaNetX MNXR99459.
- Dihydroxyacetone phosphate <=> Glyceraldehyde 3-phosphate in the cytosol. Triose-Phosphate Isomerase (EC 5.3.1.1), encoded by NFO_RS18310 or NFO_RS09330 or WP_019081803.1. KEGG R01015; MetaNetX MNXR104918.
- Glyceraldehyde 3-phosphate + NAD+ + phosphate <=> 3-Phospho-D-glyceroyl phosphate + H+ + NADH in the cytosol. Glyceraldehyde-3-Phosphate Dehydrogenase (EC 1.2.1.12, 1.2.1.59), encoded by NFO_RS04200 or NFO_RS20655. Rhea 10303; KEGG R01061; MetaNetX MNXR100040.
- 3-Phospho-D-glyceroyl phosphate + H2O => 3-Phospho-D-glycerate + H+ + phosphate in the cytosol. Acylphosphatase (EC 3.6.1.7), encoded by NFO_RS06115. KEGG R01515; MetaNetX MNXR95410.
- 3-Phospho-D-glycerate + ATP <=> 3-Phospho-D-glyceroyl phosphate + ADP in the cytosol. Phosphoglycerate Kinase (EC 2.7.2.3), encoded by NFO_RS00835 or WP_005157067.1. Rhea 14804; KEGG R01512; MetaNetX MNXR102538.
- Glyceraldehyde 3-phosphate + NADP+ + phosphate <=> 3-Phospho-D-glyceroyl phosphate + H+ + NADPH in the cytosol. D-Glyceraldehyde-3-phosphate:NADP+ oxidoreductase(phosphorylating) (EC 1.2.1.13, 1.2.1.59), encoded by NFO_RS07775. MetaNetX MNXR50925.
- D-Glycerate 2-phosphate <=> 3-Phospho-D-glycerate in the cytosol. Phosphoglycerate Mutase (EC 5.4.2.1, 5.4.2.11, 5.4.2.12), encoded by (NFO_RS15010 or WP_019080568.1 or NFO_RS11205) or (NFO_RS09405 or WP_019080300.1). Rhea 15904; KEGG R01518; MetaNetX MNXR102547.
- D-Fructose 1,6-bisphosphate + H2O => D-Fructose 6-phosphate + phosphate in the cytosol. Fructose-Bisphosphatase (EC 3.1.3.11), encoded by NFO_RS09305 or NFO_RS12075 or NFO_RS14230. MetaNetX MNXR99465.
- D-Glucose 6-phosphate <=> D-Fructose 6-phosphate in the cytosol. Glucose-6-Phosphate Isomerase (EC 5.3.1.9), encoded by NFO_RS08110 or WP_019080123.1. MetaNetX MNXR102535.
- D-Glucose 1-phosphate <=> D-Glucose 6-phosphate in the cytosol. Phosphoglucomutase (EC 5.4.2.2, 5.4.2.5, 5.4.2.8), encoded by NFO_RS15305. KEGG R08639; MetaNetX MNXR102548.
- H2O + Salicin 6-phosphate => 2-(Hydroxymethyl)phenol + beta-D-glucose 6-phosphate in the cytosol. Salicin 6 phosphate glucohydrolase (EC 3.2.1.86), encoded by NFO_RS18985 or (NFO_RS06955 or WP_019081528.1 or WP_019081707.1 or WP_019082140.1 or WP_019081978.1 or WP_005171472.1 or NFO_RS03165 or WP_019081410.1 or NFO_RS19090 or WP_019081690.1 or WP_019079368.1) or (WP_019081707.1 or WP_019081528.1 or NFO_RS06955 or WP_019079368.1 or WP_019081690.1 or NFO_RS19090 or NFO_RS03165 or WP_005171472.1 or WP_019081410.1 or WP_019081978.1 or WP_019082140.1). MetaNetX MNXR54928.
- Arbutin 6-phosphate + H2O => D-Glucose 6-phosphate + Hydroquinone in the cytosol. Arbutin 6-phosphate glucohydrolase (EC 3.2.1.86), encoded by WP_019081528.1 or WP_019081707.1 or NFO_RS06955 or WP_005171472.1 or WP_019081410.1 or NFO_RS03165 or WP_019079368.1 or WP_019081690.1 or NFO_RS19090 or WP_019082140.1 or WP_019081978.1. MetaNetX MNXR80352.
- Arbutin 6-phosphate + H2O => beta-D-glucose 6-phosphate + Hydroquinone in the cytosol. Arbutin 6-phosphate glucohydrolase (EC 3.2.1.86), encoded by NFO_RS18985 or (NFO_RS06955 or WP_019081707.1 or WP_019081528.1 or WP_019081978.1 or WP_019082140.1 or WP_019079368.1 or WP_019081690.1 or NFO_RS19090 or NFO_RS03165 or WP_005171472.1 or WP_019081410.1) or (WP_019081707.1 or WP_019081528.1 or NFO_RS06955 or NFO_RS19090 or WP_019079368.1 or WP_019081690.1 or WP_005171472.1 or WP_019081410.1 or NFO_RS03165 or WP_019081978.1 or WP_019082140.1). MetaNetX MNXR79708.
- Ethanol + NAD+ <=> Acetaldehyde + H+ + NADH in the cytosol. alcohol dehydrogenase (ethanol) (EC 1.1.1.1, 1.1.1.71), encoded by (NFO_RS13670 or WP_019081518.1 or NFO_RS04075 or NFO_RS07385) or (WP_019081518.1 or NFO_RS04075 or NFO_RS07385 or NFO_RS13670). Rhea 25293; KEGG R00754; MetaNetX MNXR95725.
- Acetaldehyde + H2O + NAD+ => Acetate + 2 H+ + NADH in the cytosol. Aldehyde Dehydrogenase (Acetaldehyde, NAD) (EC 1.2.1.3, 1.2.1.5), encoded by WP_019080994.1 or WP_019079535.1. Rhea 25297; KEGG R00710; MetaNetX MNXR95749.
- Acetate + ATP + CoA => Acetyl-CoA + AMP + Diphosphate in the cytosol. Acetyl Coenzyme A Synthetase (EC 6.2.1.1), encoded by NFO_RS12720 or WP_019080789.1. Rhea 23179; KEGG R00235; MetaNetX MNXR95413.
- S-Acetyldihydrolipoamide + CoA <=> Acetyl-CoA + dihydrolipoamide in the cytosol. pyruvate dehydrogenase (dihydrolipoamide) reversible (EC 2.3.1.12), encoded by NFO_RS10710. MetaNetX MNXR55828.
- dihydrolipoamide + NAD+ => H+ + lipoamide + NADH in the cytosol. pyruvate dehydrogenase (dihydrolipoamide dehydrogenase) (EC 1.8.1.4), encoded by NFO_RS09140 or NFO_RS10705 or WP_019081983.1. MetaNetX MNXR55548.
- Acetaldehyde + Thiamine diphosphate <=> Hydroxy ethyl Thiamin diphosphate in the cytosol. Thiamin diphosphate carboxylase, encoded by NFO_RS19170 or NFO_RS19170. MetaNetX MNXR73687.
- D-Glyceraldehyde + H2O + NAD+ => D-glycerate + 2 H+ + NADH in the cytosol. aldehyde dehydrogenase D glyceraldehyde NAD, encoded by WP_019080994.1 or WP_019079535.1.
- 6-Phospho-beta-D-glucosyl-(1,4)-D-glucose + H2O => D-Glucose 6-phosphate + D-glucose in the cytosol. 6-phospho-beta-glucosidase (EC 3.2.1.86), encoded by (WP_019081707.1 or WP_019081528.1 or NFO_RS06955 or WP_019079368.1 or WP_019081690.1 or NFO_RS19090 or WP_019081410.1 or WP_005171472.1 or NFO_RS03165 or WP_019081978.1 or WP_019082140.1) or (WP_019082140.1 or WP_019081978.1 or NFO_RS03165 or WP_005171472.1 or WP_019081410.1 or NFO_RS19090 or WP_019081690.1 or WP_019079368.1 or NFO_RS06955 or WP_019081528.1 or WP_019081707.1). MetaNetX MNXR93692.
- beta D-glucose <=> D-glucose in the cytosol. aldose 1-epimerase (glucose), reversible (EC 5.1.3.3), encoded by NFO_RS14990 or NFO_RS14975. MetaNetX MNXR93728.
- ATP + D-glucose => ADP + D-Glucose 6-phosphate + H+ in the cytosol. Hexokinase (D-Glucose:ATP) (EC 2.7.1.1, 2.7.1.2), encoded by NFO_RS19155 or WP_019081718.1. Rhea 17828; KEGG R00299; MetaNetX MNXR100612.
- D-Glycerate 2-phosphate <=> H2O + Phosphoenolpyruvate in the cytosol. Enolase (EC 4.2.1.11), encoded by (NFO_RS10470 or WP_005164105.1) or (NFO_RS21275 or WP_019082038.1). Rhea 10167; KEGG R00658; MetaNetX MNXR97932.
- ADP + H+ + Phosphoenolpyruvate => ATP + Pyruvate in the cytosol. Pyruvate Kinase (EC 2.7.1.40), encoded by NFO_RS02835 or WP_005165633.1 or WP_019079622.1 or NFO_RS04730. Rhea 18160; KEGG R00200; MetaNetX MNXR103371.
- ATP + H2O + Pyruvate => AMP + 2 H+ + Phosphoenolpyruvate + phosphate in the cytosol. phosphoenolpyruvate synthase (EC 2.7.9.2), encoded by NFO_RS02775 or WP_019079313.1. MetaNetX MNXR4414.
- ATP + D-Fructose 1-phosphate => ADP + D-Fructose 1,6-bisphosphate + H+ in the cytosol. fructose-1-phosphate kinase (EC 2.7.1.56), encoded by (unknown gene and (WP_013650126.1 or NFO_RS06800)) or (NFO_RS14985 or WP_019081126.1). MetaNetX MNXR2301.
- ATP + D-Glucose 1-phosphate + H+ => ADP alpha-D-glucoside(2-) + Diphosphate in the cytosol. glucose-1-phosphate adenylyltransferase (EC 2.7.7.27), encoded by unknown gene and (WP_019081561.1 or WP_011816633.1 or NFO_RS13375 or NFO_RS18230). MetaNetX MNXR33815.
- ATP + beta D-glucose => ADP + beta-D-glucose 6-phosphate + H+ in the cytosol. ATPD-glucose 6-phosphotransferase (EC 2.7.1.1), encoded by WP_019081718.1 or NFO_RS19155. MetaNetX MNXR5673.
- 3-Phospho-D-erythronate <=> H2O + Phosphoenol-4-deoxy-3-tetrulosonate in the cytosol. 3-Phospho-D-erythronate hydro-lyase, encoded by WP_019082038.1 or NFO_RS21275.
- GTP + Oxaloacetate => CO2 + GDP + Phosphoenolpyruvate in the cytosol. Phosphoenolpyruvate Carboxykinase (GTP) (EC 4.1.1.32), encoded by NFO_RS09480 or WP_019080311.1. MetaNetX MNXR69652.
- ATP + D-Tagatose 6-phosphate => ADP + H+ + D-Tagatose 1,6-biphosphate in the cytosol. Phosphofructokinase (EC 2.7.1.11), encoded by (unknown gene and (NFO_RS06800 or WP_013650126.1)) or (NFO_RS09345 or WP_019080294.1) or WP_019079656.1 or (WP_019081126.1 or NFO_RS14985). MetaNetX MNXR4173.

Subsystem: Glycolysis/gluconeogenesis